One subsystem of AGORA2 Acinetobacter baumannii AB1H8, a genome-scale metabolic model of Acinetobacter baumannii AB1H8, version 2.01: 4 reactions and 6 genes.

1. 2,5-dioxopentanoate:NADP+ 5-oxidoreductase, EC 1.2.1.3, 1.2.1.26
   2,5-Dioxopentanoate + Water + Nicotinamide adenine dinucleotide phosphate ⇌ 2-Oxoglutarate + 2 proton + Nicotinamide adenine dinucleotide phosphate - reduced  (cytosol)
   Genes: B820_RS0115075 or B820_RS0109760 or B820_RS0112955

2. arabinose-5-phosphate isomerase, EC 5.3.1.13
   D-ribulose 5-phosphate(2-) ⇌ D-Arabinose 5-phosphate  (cytosol)
   Genes: B820_RS0105505

3. L-ribulose-5-phosphate 3-epimerase, EC 5.1.3.22, 5.-.-.-
   L-Ribulose 5-phosphate ⇌ L-Xylulose 5-phosphate  (cytosol)
   Genes: 1222031.3.2844_38.peg

4. D-Xylonate hydro-lyase, EC 4.2.1.82
   D-Xylonate → 2-Dehydro-3-deoxy-D-xylonate + Water  (cytosol)
   Genes: B820_RS0109755

Genes: B820_RS0115075, B820_RS0109760, B820_RS0112955, B820_RS0105505, 1222031.3.2844_38.peg, B820_RS0109755

Subsystem: Pentose and glucuronate interconversions